Methionine and cysteine metabolism in Parabacteroides gordonii DSM 23371
Subsystem of AGORA 1.03 Parabacteroides gordonii DSM 23371, a genome-scale metabolic model of Parabacteroides gordonii DSM 23371. It holds 14 reactions and 15 genes.

1. Adenosylhomocysteinase (AHC)
   S-Adenosyl-L-homocysteine + H2O ⇌ Adenosine + L-homocysteine  (cytosol)
   Genes: g.207225.CDS.1183

2. O-Acetyl-L-homoserine acetate-lyase (AHSERL3)
   O-Acetyl-L-homoserine + Reduced thioredoxin + thiosulfate(2-) ⇌ acetate + H+ + L-homocysteine + Sulfite + Oxidized thioredoxin  (cytosol)
   Genes: g.207225.CDS.246 or g.207225.CDS.2958 or g.207225.CDS.859

3. cysteine synthase (Thiosulfate) (CYSS3r)
   O-Acetyl-L-serine + Reduced thioredoxin + thiosulfate(2-) ⇌ acetate + L-cysteine + H+ + Sulfite + Oxidized thioredoxin  (cytosol)
   Genes: g.207225.CDS.2854

4. Methionine Synthase (METS), EC 2.1.1.13
   5-Methyltetrahydrofolate + L-homocysteine → H+ + L-methionine + 5,6,7,8-Tetrahydrofolate  (cytosol)
   Genes: (g.207225.CDS.428 or g.207225.CDS.1280) or (g.207225.CDS.1763 or g.207225.CDS.4975)

5. Methionine Adenosyltransferase (METAT), EC 2.5.1.6
   ATP + H2O + L-methionine → S-Adenosyl-L-methionine + phosphate + Diphosphate  (cytosol)
   Genes: g.207225.CDS.3474

6. O-acetylhomoserine (thiol)-lyase (AHSERL2), EC 2.5.1.49
   O-Acetyl-L-homoserine + Hydrogen sulfide → acetate + H+ + L-homocysteine  (cytosol)
   Genes: g.207225.CDS.2958 or g.207225.CDS.859 or g.207225.CDS.246

7. homoserine O-succinyltransferase (HSST), EC 2.3.1.46
   L-homoserine + Succinyl-CoA → CoA + O-Succinyl-L-homoserine  (cytosol)
   Genes: g.207225.CDS.5276

8. O-succinylhomoserine lyase (H2S), irreversible (SHSL2), EC 2.5.1.-, 2.5.1.48
   Hydrogen sulfide + O-Succinyl-L-homoserine → H+ + L-homocysteine + Succinate  (cytosol)
   Genes: g.207225.CDS.246 or g.207225.CDS.2958 or g.207225.CDS.859

9. 3-Mercaptopyruvate Sulfurtransferase (MCPST), EC 2.8.1.2
   hydrogen cyanide + 3-mercaptopyruvate → H+ + pyruvate + thiocyanate  (cytosol)
   Genes: g.207225.CDS.1939

10. ribosylhomocysteinase (RHC)
   H2O + S-Ribosyl-L-homocysteine → L-homocysteine + D-ribose  (cytosol)

11. S-ribosylhomocysteine cleavage enzyme (RHCCE), EC 4.4.1.21
   S-Ribosyl-L-homocysteine → 4,5-dihydroxy-2,3-pentanedione + L-homocysteine  (cytosol)

12. Serine acetyltransferase (EC 2.3.1.30) (SERATi)
   Acetyl-CoA + L-serine → O-Acetyl-L-serine + CoA  (cytosol)
   Genes: g.207225.CDS.1785 or g.207225.CDS.605

13. cysteine synthase (CYSS), EC 2.5.1.47, 2.5.1.65
   O-Acetyl-L-serine + Hydrogen sulfide → acetate + L-cysteine + H+  (cytosol)
   Genes: g.207225.CDS.2854

14. L-Serine Ammonia-Lyase Ec:4.3.1.17 (r0060)
   L-serine → Ammonium + pyruvate  (cytosol)
   Genes: g.207225.CDS.2937